blankName (saracardoso/Metabolic_Models): Vitamin D metabolism
Organism: Homo sapiens
28 reactions and 10 genes.

reaction | equation | compartment | EC | gene rule | PMID
MAR02117 | H+ + NADPH + O2 + vitamin D3 => calcidiol + H2O + NADP+ | mitochondria | 1.14.13.- | CYP2E1 or CYP27A1 | 7937829 Closed in the default model.
MAR02138 | calcidiol + H+ + NADPH + O2 => (24R)-24,25-dihydroxycalciol + H2O + NADP+ | mitochondria | 1.14.13.126 | CYP24A1 | 12466393, 12485911
MAR02140 | (24R)-24,25-dihydroxycalciol + H+ + NADH + O2 => calcitetrol + H2O + NAD+ | mitochondria | 1.14.13.126 | CYP24A1 | - Closed in the default model.
MAR02143 | calcitetrol + H+ + NADPH + O2 => 24-oxo-1alpha,25-dihydroxyvitamin D3 + 2 H2O + NADP+ | mitochondria | 1.14.13.- | COQ6 or CYP2E1 or CYP4V2 | -
MAR02145 | 24-oxo-1alpha,25-dihydroxyvitamin D3 + H+ + NADPH + O2 => 24-oxo-1alpha,23,25-trihydroxyvitamin D3 + H2O + NADP+ | mitochondria | 1.14.13.- | COQ6 or CYP2E1 or CYP4V2 | 11012668
MAR08006 | (24R)-24,25-dihydroxycalciol + H+ + NADPH + O2 => calcitetrol + H2O + NADP+ | mitochondria | - | - | - Closed in the default model.
MAR02767: RE1309M | (24R)-24,25-dihydroxycalciol + H+ + NADH + O2 => 23S,25,26-trihydroxyvitamin D3 + H2O + NAD+ | mitochondria | 3.4.24.16 | CYP24A1 | 11012668
MAR02134 | 23S,25,26-trihydroxyvitamin D3 + O2 => 25-hydroxyvitamin D3-26,23-lactol + H2O2 | mitochondria | 1.14.13.- | COQ6 or CYP2E1 or CYP4V2 | 11012668
MAR02136 | 25-hydroxyvitamin D3-26,23-lactol + O2 => 25-hydroxyvitamin D3-26,23-lactone + H2O2 | mitochondria | 1.14.13.- | COQ6 or CYP2E1 or CYP4V2 | 11012668
MAR08008 | calcidiol + H+ + NADPH + O2 => calcitriol + H2O + NADP+ | mitochondria | - | LRP2 and CUBN and CYP27B1 and GC | - Closed in the default model.
MAR02130 | 23s,25-dihydroxyvitamin D3 + H2O + NADP+ => calcidiol + H+ + NADPH + O2 | mitochondria | 1.14.13.- | COQ6 or CYP2E1 or CYP4V2 | 11012668 Closed in the default model.
MAR02132 | 23s,25-dihydroxyvitamin D3 + H+ + NADH + O2 => 23S,25,26-trihydroxyvitamin D3 + H2O + NAD+ | mitochondria | 1.14.13.- | COQ6 or CYP2E1 or CYP4V2 | 11012668 Closed in the default model.
MAR07996 | H+ + NADPH + O2 + vitamin D2 => 25-hydroxyvitamin D2 + H2O + NADP+ | mitochondria | 1.14.13.15 | CYP27A1 | -
MAR07999 | 25-hydroxyvitamin D2 + H+ + NADPH + O2 => 24R,25-dihyoxyvitamin D2 + H2O + NADP+ | mitochondria | 1.14.13.126 | CYP24A1 | -
MAR08004 | 25-hydroxyvitamin D2 + H+ + NADPH + O2 => 1-alpha,25-dihydroxyvitamin D2 + H2O + NADP+ | mitochondria | - | LRP2 and CUBN and CYP27B1 and GC | - Closed in the default model.
MAR08011 | previtamin D3 => provitamin D3 | cytosol | - | - | - Closed in the default model.
MAR02114 | provitamin D3 => vitamin D3 | cytosol | - | - | -
MAR02115 | H+ + NADPH + O2 + vitamin D3 => calcidiol + H2O + NADP+ | cytosol | 1.14.13.159 | CYP2R1 | 15465040, 7937829
MAR02118 | calcidiol + H+ + NADPH + O2 => calcitriol + H2O + NADP+ | cytosol | 1.14.13.13 | LRP2 and CUBN and CYP27B1 and GC | 11856765, 12855575 Closed in the default model.
MAR02129 | calcidiol + H+ + NADPH + O2 => 23s,25-dihydroxyvitamin D3 + H2O + NADP+ | cytosol | 1.14.13.- | COQ6 or CYP2E1 or CYP4V2 | 11012668
MAR02131 | 23s,25-dihydroxyvitamin D3 + H+ + NADH + O2 => 23S,25,26-trihydroxyvitamin D3 + H2O + NAD+ | cytosol | 1.14.13.- | COQ6 or CYP2E1 or CYP4V2 | 11012668
MAR02133 | 23S,25,26-trihydroxyvitamin D3 + O2 => 25-hydroxyvitamin D3-26,23-lactol + H2O2 | cytosol | 1.14.13.- | COQ6 or CYP2E1 or CYP4V2 | 11012668
MAR02135 | 25-hydroxyvitamin D3-26,23-lactol + O2 => 25-hydroxyvitamin D3-26,23-lactone + H2O2 | cytosol | 1.14.13.- | COQ6 or CYP2E1 or CYP4V2 | 11012668
MAR02137 | calcidiol + H+ + NADPH + O2 => (24R)-24,25-dihydroxycalciol + H2O + NADP+ | cytosol | 1.14.13.126 | CYP24A1 | 12466393, 12485911
MAR02139 | (24R)-24,25-dihydroxycalciol + H+ + NADH + O2 => calcitetrol + H2O + NAD+ | cytosol | 1.14.13.126 | CYP24A1 | -
MAR02142 | calcitetrol + H+ + NADPH + O2 => 24-oxo-1alpha,25-dihydroxyvitamin D3 + 2 H2O + NADP+ | cytosol | 1.14.13.- | COQ6 or CYP2E1 or CYP4V2 | -
MAR02144 | 24-oxo-1alpha,25-dihydroxyvitamin D3 + H+ + NADPH + O2 => 24-oxo-1alpha,23,25-trihydroxyvitamin D3 + H2O + NADP+ | cytosol | 1.14.13.- | COQ6 or CYP2E1 or CYP4V2 | 11012668
MAR08014 | previtamin D3 => vitamin D3 | cytosol | - | - | - Closed in the default model.